Propanoate metabolism in Mycobacterium tuberculosis RGTB423
Subsystem of Path2Models BMID000000142622, a genome-scale metabolic model of Mycobacterium tuberculosis RGTB423. It holds 12 reactions and 35 genes.
The model assigns no subsystems; reactions are grouped by the KEGG pathway of their KEGG reaction, so a group may be only a fragment of its pathway. Arrows are two-way because the pipeline did not curate directions.

reaction | equation | compartment | EC | gene rule | PMID
MNXR341_i: Acetyl-CoA:acetyl-CoA C-acetyltransferase | CoA + acetoacetyl-CoA(4-) <=> 2 acetyl-CoA(4-) | intracellular | 2.3.1.16, 2.3.1.9 | MRGA423_01565 or MRGA423_05385 or MRGA423_06710 or MRGA423_07095 or MRGA423_08290 or MRGA423_22235 or MRGA423_22415 or MRGA423_22475 | -
MNXR358_i: Acetyl-CoA:carbon-dioxide ligase (ADP-forming) | H(+) + malonyl-CoA(5-) + ADP + phosphate <=> acetyl-CoA(4-) + ATP + bicarbonate | intracellular | 6.4.1.2 | MRGA423_15645 or MRGA423_20595 | -
MNXR4384_i: Propanoyl-CoA:carbon-dioxide ligase (ADP-forming) | H(+) + (S)-methylmalonyl-CoA(5-) + ADP + phosphate <=> ATP + bicarbonate + propionyl-CoA(4-) | intracellular | 6.4.1.3 | MRGA423_06085 or MRGA423_20570 | -
MNXR4501_i: propanoyl-CoA:phosphate propanoyltransferase | CoA + propanoyl phosphate <=> propionyl-CoA(4-) + phosphate | intracellular | 2.3.1.8, 2.3.1.n10 | MRGA423_02570 | -
MNXR4458_i: 3-Hydroxypropionyl-CoA hydro-lyase | H2O + acryloyl-CoA(4-) <=> 3-hydroxypropanoyl-CoA(4-) | intracellular | 4.2.1.116, 4.2.1.17 | MRGA423_01425 or MRGA423_02875 or MRGA423_03940 or MRGA423_04195 or MRGA423_05390 or MRGA423_05675 or MRGA423_06075 or MRGA423_06695 or MRGA423_07120 or MRGA423_09230 or MRGA423_12040 or MRGA423_15515 or MRGA423_21260 or MRGA423_22190 or MRGA423_22435 or MRGA423_23780 | -
MNXR32735_i: beta-alanine:2-oxoglutarate aminotransferase | 3-oxopropanoate + L-glutamate <=> beta-alanine zwitterion + 2-oxoglutarate | intracellular | 2.6.1.19, 2.6.1.55 | MRGA423_16200 | -
MNXR738_i: L-Alanine:3-oxopropanoate aminotransferase | 3-oxopropanoate + L-alanine zwitterion <=> beta-alanine zwitterion + pyruvate | intracellular | 2.6.1.18 | MRGA423_16200 | -
MNXR3440_i: 2-Hydroxybutane-1,2,3-tricarboxylate hydro-lyase | (2R,3S)-2-methylcitrate <=> (Z)-but-2-ene-1,2,3-tricarboxylate + H2O | intracellular | 4.2.1.79 | MRGA423_07060 | -
MNXR4375_i: ATP:propanoate phosphotransferase | ATP + propionate <=> propanoyl phosphate + ADP | intracellular | 2.7.2.1, 2.7.2.15 | MRGA423_02575 | -
MNXR4958_i: Succinate:CoA ligase (ADP-forming) | ADP + phosphate + succinyl-CoA(5-) <=> CoA + succinate(2-) + ATP | intracellular | 6.2.1.4, 6.2.1.5 | MRGA423_05960 or MRGA423_05965 | -
MNXR55927_i: Succinate:CoA ligase (GDP-forming) | H(+) + CoA + succinate(2-) + GTP <=> GDP(2-) + phosphate + succinyl-CoA(5-) | intracellular | 6.2.1.4 | MRGA423_05960 or MRGA423_05965 | -
MNXR3604_i: (R)-Methylmalonyl-CoA CoA-carbonylmutase | succinyl-CoA(5-) <=> (R)-methylmalonyl-CoA(5-) | intracellular | 5.4.99.2 | MRGA423_09360 | -

Genes: MRGA423_05960, MRGA423_05965, MRGA423_01565, MRGA423_05385, MRGA423_06710, MRGA423_07095, MRGA423_08290, MRGA423_22235, MRGA423_22415, MRGA423_22475, MRGA423_09360, MRGA423_06085, MRGA423_20570, MRGA423_01425, MRGA423_02875, MRGA423_03940, MRGA423_04195, MRGA423_05390, MRGA423_05675, MRGA423_06075, MRGA423_06695, MRGA423_07120, MRGA423_09230, MRGA423_12040, MRGA423_15515, MRGA423_21260, MRGA423_22190, MRGA423_22435, MRGA423_23780, MRGA423_16200, MRGA423_02570, MRGA423_07060, MRGA423_02575, MRGA423_15645, MRGA423_20595